BF_RA (itsamit/BovineGut): Glyoxylate and dicarboxylate metabolism
Organism: an organism or community that the file does not name
16 reactions and 19 genes.
The model file names no subsystems; reactions are grouped by the subsystem or pathway that their identifiers have in BiGG, VMH, KEGG or MetaCyc, so a group may be only a fragment of its pathway.

1. R tartrate hydro lyase oxaloacetate forming (rxn00245_c0ra), EC 4.2.1.32
   Tartrate → H2O + Oxaloacetate  (c0ra)
   Genes: fig|6666666.1104744.peg.3308 or fig|6666666.1104744.peg.373

2. rxn03440 (rxn03440_c0ra), EC 4.2.1.148
   L-erythro-3-Methylmalyl-CoA ⇌ Mesaconyl-CoA + H2O  (c0ra)
   Genes: fig|6666666.1104744.peg.2088

3. Oxalate:CoA ligase (AMP-forming) (rxn01135_c0ra), EC 6.2.1.8
   Oxalate + ATP + CoA ⇌ Oxalyl-CoA + PPi + AMP  (c0ra)
   Genes: fig|6666666.1104744.peg.3463

4. glycine synthase (rxn00908_c0ra), EC 1.4.4.2, 1.8.1.4, 2.1.2.10
   NAD + Glycine + Tetrahydrofolate ⇌ NADH + CO2 + NH3 + 5-10-Methylenetetrahydrofolate  (c0ra)
   Genes: fig|6666666.1104744.peg.285

5. 4 hydroxy 2 oxoglutarate glyoxylate lyase pyruvate forming (rxn00328_c0ra), EC 4.1.3.16, 4.1.3.42
   4-Hydroxy-2-oxoglutarate ⇌ Glyoxalate + Pyruvate  (c0ra)
   Genes: ((fig|6666666.1104744.peg.2355 or fig|6666666.1104744.peg.206) and (fig|6666666.1104744.peg.2355 or fig|6666666.1104744.peg.206)) or fig|6666666.1104744.peg.2355 or fig|6666666.1104744.peg.206

6. 2-Phosphoglycolate phosphohydrolase (rxn00980_c0ra), EC 3.1.3.18
   2-Phosphoglycolate + H2O → Glycolate + Phosphate  (c0ra)
   Genes: fig|6666666.1104744.peg.1403 or fig|6666666.1104744.peg.277

7. hydroxypyruvate carboxy lyase glycolaldehyde forming (rxn01014_c0ra), EC 4.1.1.40
   Hydroxypyruvate + H+ ⇌ Glycolaldehyde + CO2  (c0ra)
   Genes: fig|6666666.1104744.peg.520

8. (3R)-3-Hydroxybutanoyl-CoA hydro-lyase (rxn02168_c0bf), EC 4.2.1.55
   (R)-3-Hydroxybutanoyl-CoA ⇌ Crotonyl-CoA + H2O  (c0bf)
   Genes: fig|6666666.1032887.peg.3545

9. R tartrate hydro lyase oxaloacetate forming (rxn00245_c0bf), EC 4.2.1.32
   Tartrate → H2O + Oxaloacetate  (c0bf)
   Genes: fig|6666666.1032887.peg.2512 or fig|6666666.1032887.peg.2513

10. Oxalate:CoA ligase (AMP-forming) (rxn01135_c0bf), EC 6.2.1.8
   ATP + CoA + Oxalate ⇌ Oxalyl-CoA + PPi + AMP  (c0bf)
   Genes: fig|6666666.1032887.peg.2007

11. glycine synthase (rxn00908_c0bf), EC 1.4.4.2, 1.8.1.4, 2.1.2.10
   NAD + Glycine + Tetrahydrofolate ⇌ NADH + CO2 + NH3 + 5-10-Methylenetetrahydrofolate  (c0bf)
   Genes: fig|6666666.1032887.peg.3157

12. 4 hydroxy 2 oxoglutarate glyoxylate lyase pyruvate forming (rxn00328_c0bf), EC 4.1.3.16, 4.1.3.42
   4-Hydroxy-2-oxoglutarate ⇌ Pyruvate + Glyoxalate  (c0bf)
   Genes: ((fig|6666666.1032887.peg.2508) and (fig|6666666.1032887.peg.2508)) or fig|6666666.1032887.peg.2508

13. 2-Phosphoglycolate phosphohydrolase (rxn00980_c0bf), EC 3.1.3.18
   2-Phosphoglycolate + H2O → Glycolate + Phosphate  (c0bf)
   Genes: fig|6666666.1032887.peg.2717

14. 1 2 Ethanediol NAD plus oxidoreductase (rxn01305_c0bf), EC 1.1.1.77
   1,2-Ethanediol + NAD ⇌ Glycolaldehyde + NADH + H+  (c0bf)
   Genes: fig|6666666.1032887.peg.518

15. hydroxypyruvate carboxy lyase glycolaldehyde forming (rxn01014_c0bf), EC 4.1.1.40
   Hydroxypyruvate + H+ ⇌ CO2 + Glycolaldehyde  (c0bf)
   Genes: fig|6666666.1032887.peg.126

16. (R)-3-Hydroxybutanoyl-CoA:NADP+ oxidoreductase (rxn01453_c0bf), EC 1.1.1.36
   NADP + (R)-3-Hydroxybutanoyl-CoA ⇌ NADPH + H+ + Acetoacetyl-CoA  (c0bf)

Genes: fig|6666666.1104744.peg.3308, fig|6666666.1104744.peg.373, fig|6666666.1104744.peg.2088, fig|6666666.1104744.peg.3463, fig|6666666.1104744.peg.285, fig|6666666.1104744.peg.2355, fig|6666666.1104744.peg.206, fig|6666666.1104744.peg.1403, fig|6666666.1104744.peg.277, fig|6666666.1104744.peg.520, fig|6666666.1032887.peg.3545, fig|6666666.1032887.peg.2512, fig|6666666.1032887.peg.2513, fig|6666666.1032887.peg.2007, fig|6666666.1032887.peg.3157, fig|6666666.1032887.peg.2508, fig|6666666.1032887.peg.2717, fig|6666666.1032887.peg.518, fig|6666666.1032887.peg.126